Membrane Lipid Metabolism in an organism or community that the file does not name
Subsystem of SRR9274984.asm1 (Gibbons-Lab/2021_microbiome_course_data), a genome-scale metabolic model of an organism or community that the file does not name. It holds 34 reactions and 4 genes.
The model file names no subsystems; reactions are grouped by the subsystem or pathway that their identifiers have in BiGG, VMH, KEGG or MetaCyc, so a group may be only a fragment of its pathway.

1. Acetyl-CoA C-acyltransferase (hexanoyl-CoA) (r), EC 2.3.1.9
   Acetyl-CoA + Hexanoyl-CoA (n-C6:0CoA) <-> 3-Oxooctanoyl-CoA + Coenzyme A  (cytosol)

2. 3-hydroxyacyl-CoA dehydrogenase (3-oxooctanoyl-CoA), EC 1.1.1.211, 1.1.1.35
   3-Oxooctanoyl-CoA + H+ + Nicotinamide adenine dinucleotide - reduced <-> (S)-3-Hydroxyoctanoyl-CoA + Nicotinamide adenine dinucleotide  (cytosol)
   Genes: k141_28_15

3. 3-hydroxyacyl-CoA dehydratase (3-hydroxyoctanoyl-CoA), EC 4.2.1.17, 4.2.1.74
   (S)-3-Hydroxyoctanoyl-CoA <-> H2O + Trans-Oct-2-enoyl-CoA  (cytosol)
   Genes: k141_28_15

4. Acyl-CoA dehydrogenase (octanoyl-CoA), EC 1.3.3.6, 1.3.8.7, 1.3.8.8, 1.3.99.-, 1.3.99.3
   Flavin adenine dinucleotide oxidized + Octanoyl-CoA (n-C8:0CoA) <-> Flavin adenine dinucleotide reduced + Trans-Oct-2-enoyl-CoA  (cytosol)

5. 3-hydroxyacyl-CoA dehydrogenase (3-oxooctanoyl-CoA), EC 1.1.1.211, 1.1.1.35
   (S)-3-Hydroxyoctanoyl-CoA + Nicotinamide adenine dinucleotide -> 3-Oxooctanoyl-CoA + H+ + Nicotinamide adenine dinucleotide - reduced  (cytosol)
   Genes: k141_28_15

6. Acetyl-CoA C-acyltransferase (octanoyl-CoA) (r), EC 2.3.1.16, 2.3.1.9
   Acetyl-CoA + Octanoyl-CoA (n-C8:0CoA) <-> 3-Oxodecanoyl-CoA + Coenzyme A  (cytosol)

7. 3-hydroxyacyl-CoA dehydrogenase (3-oxodecanoyl-CoA), EC 1.1.1.211, 1.1.1.35
   3-Oxodecanoyl-CoA + H+ + Nicotinamide adenine dinucleotide - reduced <-> (S)-3-Hydroxydecanoyl-CoA + Nicotinamide adenine dinucleotide  (cytosol)
   Genes: k141_28_15

8. 3-hydroxyacyl-CoA dehydratase (3-hydroxydecanoyl-CoA), EC 4.2.1.17, 4.2.1.74
   (S)-3-Hydroxydecanoyl-CoA <-> Trans-Dec-2-enoyl-CoA + H2O  (cytosol)
   Genes: k141_28_15

9. 3-hydroxyacyl-CoA dehydrogenase (3-oxodecanoyl-CoA), EC 1.1.1.211, 1.1.1.35
   (S)-3-Hydroxydecanoyl-CoA + Nicotinamide adenine dinucleotide -> 3-Oxodecanoyl-CoA + H+ + Nicotinamide adenine dinucleotide - reduced  (cytosol)
   Genes: k141_28_15

10. Acetyl-CoA carboxylase, EC 6.4.1.2
   Acetyl-CoA + ATP + Bicarbonate -> ADP + H+ + Malonyl CoA + Phosphate  (cytosol)
   Genes: k141_96_7 or k141_96_8 or (k141_96_7 and k141_96_8)

11. Malonyl-CoA-ACP transacylase, EC 2.3.1.-, 2.3.1.0, 2.3.1.39, 2.3.1.85, 2.3.1.86
   Acyl carrier protein + Malonyl CoA <-> Coenzyme A + Malonyl-[acyl-carrier protein]  (cytosol)
   Genes: k141_96_9

12. 3-cis-2-trans-enoyl-CoA isomerase, EC 5.3.3.8
   Tetradecenoyl-CoA (n-C14:1CoA) <-> Trans-Tetradec-2-enoyl-CoA  (cytosol)
   Genes: k141_28_15

13. 3-hydroxyacyl-CoA dehydratase (3-hydroxytetradecanoyl-CoA), EC 4.2.1.17, 4.2.1.74
   (S)-3-Hydroxytetradecanoyl-CoA <-> H2O + Trans-Tetradec-2-enoyl-CoA  (cytosol)
   Genes: k141_28_15

14. 3-cis-2-trans-enoyl-CoA isomerase, EC 5.3.3.8
   Hexadecenoyl-CoA (n-C16:1CoA) <-> Trans-Hexadec-2-enoyl-CoA  (cytosol)
   Genes: k141_28_15

15. 3-hydroxyacyl-CoA dehydratase (3-hydroxyhexadecanoyl-CoA), EC 4.2.1.17, 4.2.1.74
   (S)-3-Hydroxyhexadecanoyl-CoA <-> H2O + Trans-Hexadec-2-enoyl-CoA  (cytosol)
   Genes: k141_28_15

16. 3-cis-2-trans-enoyl-CoA isomerase, EC 5.3.3.8
   Octadecenoyl-CoA (n-C18:1CoA) <-> Trans-Octadec-2-enoyl-CoA  (cytosol)
   Genes: k141_28_15

17. 3-hydroxyacyl-CoA dehydratase (3-hydroxyoctadecanoyl-CoA), EC 4.2.1.134, 4.2.1.17
   (S)-3-Hydroxyoctadecanoyl-CoA <-> H2O + Trans-Octadec-2-enoyl-CoA  (cytosol)
   Genes: k141_28_15

18. 3-hydroxyacyl-CoA dehydrogenase (3-hydroxyacyl-CoA dehydrogenase (3-oxovaleryl-CoA))
   3-Ocopentanoyl-CoA + H+ + Nicotinamide adenine dinucleotide - reduced <-> 3-Hydroxypentoyl-CoA + Nicotinamide adenine dinucleotide  (cytosol)
   Genes: k141_28_15

19. 3-hydroxyacyl-CoA dehydratase (3-hydroxypentanoyl-CoA)
   3-Hydroxypentoyl-CoA <-> H2O + Pent-2-enoyl-CoA  (cytosol)
   Genes: k141_28_15

20. 3-hydroxyacyl-CoA dehydratase (3-hydroxybutanoyl-CoA), EC 4.2.1.150, 4.2.1.17, 4.2.1.55
   (S)-3-Hydroxybutanoyl-CoA <-> Crotonoyl-CoA + H2O  (cytosol)
   Genes: k141_28_15

21. 3-hydroxyacyl-CoA dehydratase (3-hydroxyhexanoyl-CoA), EC 4.2.1.17, 4.2.1.74
   (S)-3-Hydroxyhexanoyl-CoA <-> H2O + Trans-Hex-2-enoyl-CoA  (cytosol)
   Genes: k141_28_15

22. 3-hydroxyacyl-CoA dehydratase (3-hydroxydodecanoyl-CoA), EC 4.2.1.17, 4.2.1.74
   (S)-3-Hydroxydodecanoyl-CoA <-> Trans-Dodec-2-enoyl-CoA + H2O  (cytosol)
   Genes: k141_28_15

23. 3-hydroxyacyl-CoA dehydrogenase (acetoacetyl-CoA), EC 1.1.1.35
   Acetoacetyl-CoA + H+ + Nicotinamide adenine dinucleotide - reduced <-> (S)-3-Hydroxybutanoyl-CoA + Nicotinamide adenine dinucleotide  (cytosol)
   Genes: k141_28_15

24. 3-hydroxyacyl-CoA dehydrogenase (acetoacetyl-CoA), EC 1.1.1.35
   (S)-3-Hydroxybutanoyl-CoA + Nicotinamide adenine dinucleotide -> Acetoacetyl-CoA + H+ + Nicotinamide adenine dinucleotide - reduced  (cytosol)
   Genes: k141_28_15

25. 3-hydroxyacyl-CoA dehydrogenase (3-oxohexanoyl-CoA), EC 1.1.1.211, 1.1.1.35
   3-Oxohexanoyl-CoA + H+ + Nicotinamide adenine dinucleotide - reduced <-> (S)-3-Hydroxyhexanoyl-CoA + Nicotinamide adenine dinucleotide  (cytosol)
   Genes: k141_28_15

26. 3-hydroxyacyl-CoA dehydrogenase (3-oxohexanoyl-CoA), EC 1.1.1.211, 1.1.1.35
   (S)-3-Hydroxyhexanoyl-CoA + Nicotinamide adenine dinucleotide -> 3-Oxohexanoyl-CoA + H+ + Nicotinamide adenine dinucleotide - reduced  (cytosol)
   Genes: k141_28_15

27. 3-hydroxyacyl-CoA dehydrogenase (3-oxododecanoyl-CoA), EC 1.1.1.211, 1.1.1.35
   3-Oxododecanoyl-CoA + H+ + Nicotinamide adenine dinucleotide - reduced <-> (S)-3-Hydroxydodecanoyl-CoA + Nicotinamide adenine dinucleotide  (cytosol)
   Genes: k141_28_15

28. 3-hydroxyacyl-CoA dehydrogenase (3-oxododecanoyl-CoA), EC 1.1.1.211, 1.1.1.35
   (S)-3-Hydroxydodecanoyl-CoA + Nicotinamide adenine dinucleotide -> 3-Oxododecanoyl-CoA + H+ + Nicotinamide adenine dinucleotide - reduced  (cytosol)
   Genes: k141_28_15

29. 3-hydroxyacyl-CoA dehydrogenase (3-oxotetradecanoyl-CoA), EC 1.1.1.211, 1.1.1.35
   3-Oxotetradecanoyl-CoA + H+ + Nicotinamide adenine dinucleotide - reduced <-> (S)-3-Hydroxytetradecanoyl-CoA + Nicotinamide adenine dinucleotide  (cytosol)
   Genes: k141_28_15

30. 3-hydroxyacyl-CoA dehydrogenase (3-oxotetradecanoyl-CoA), EC 1.1.1.211, 1.1.1.35
   (S)-3-Hydroxytetradecanoyl-CoA + Nicotinamide adenine dinucleotide -> 3-Oxotetradecanoyl-CoA + H+ + Nicotinamide adenine dinucleotide - reduced  (cytosol)
   Genes: k141_28_15

31. 3-hydroxyacyl-CoA dehydrogenase (3-oxohexadecanoyl-CoA), EC 1.1.1.211, 1.1.1.35
   3-Oxohexadecanoyl-CoA + H+ + Nicotinamide adenine dinucleotide - reduced <-> (S)-3-Hydroxyhexadecanoyl-CoA + Nicotinamide adenine dinucleotide  (cytosol)
   Genes: k141_28_15

32. 3-hydroxyacyl-CoA dehydrogenase (3-oxohexadecanoyl-CoA), EC 1.1.1.211, 1.1.1.35
   (S)-3-Hydroxyhexadecanoyl-CoA + Nicotinamide adenine dinucleotide -> 3-Oxohexadecanoyl-CoA + H+ + Nicotinamide adenine dinucleotide - reduced  (cytosol)
   Genes: k141_28_15

33. 3-hydroxyacyl-CoA dehydrogenase (3-oxooctadecanoyl-CoA), peroxisomal, EC 1.1.1.35
   3-Oxooctadecanoyl-CoA + H+ + Nicotinamide adenine dinucleotide - reduced <-> (S)-3-Hydroxyoctadecanoyl-CoA + Nicotinamide adenine dinucleotide  (cytosol)
   Genes: k141_28_15

34. 3-hydroxyacyl-CoA dehydrogenase (3-oxooctadecanoyl-CoA), EC 1.1.1.35
   (S)-3-Hydroxyoctadecanoyl-CoA + Nicotinamide adenine dinucleotide -> 3-Oxooctadecanoyl-CoA + H+ + Nicotinamide adenine dinucleotide - reduced  (cytosol)
   Genes: k141_28_15

Genes: k141_96_7, k141_96_8, k141_28_15, k141_96_9